AGORA2 Clostridium difficile CD196: Vitamin B6 metabolism
Organism: Clostridium difficile CD196
5 reactions and 3 genes.

1. 4-Hydroxy-L-threonine synthase, EC 4.2.3.1
   H2O + O-Phospho-4-hydroxy-L-threonine → 4-Hydroxy-L-threonine + phosphate  (cytosol)
   Genes: 645462.11.peg.2105

2. Pyridoxamine Kinase, EC 2.7.1.35
   ATP + Pyridoxamine → ADP + H+ + Pyridoxamine 5-phosphate  (cytosol)
   Genes: 645462.11.peg.1276

3. Pyridoxamine 5-Phosphate Oxidase, EC 1.4.3.5
   H2O + O2 + Pyridoxamine 5-phosphate → Hydrogen peroxide + Ammonium + Pyridoxal 5-phosphate  (cytosol)

4. Pyridoxal Kinase, EC 2.7.1.35
   ATP + Pyridoxal → ADP + H+ + Pyridoxal 5-phosphate  (cytosol)
   Genes: 645462.3.1266_11.peg

5. Pyridoxine Kinase, EC 2.7.1.35
   ATP + Pyridoxine → ADP + H+ + Pyridoxine 5-phosphate  (cytosol)
   Genes: 645462.11.peg.1276